Path2Models BMID000000141276: Fructose and mannose metabolism
Organism: Pyrococcus furiosus (strain ATCC 43587 / DSM 3638 / JCM 8422 / Vc1)
14 reactions and 14 genes.
The model assigns no subsystems; reactions are grouped by the KEGG pathway of their KEGG reaction, so a group may be only a fragment of its pathway. Arrows are two-way because the pipeline did not curate directions.

1. D-fructose-1,6-bisphosphate D-glyceraldehyde-3-phosphate-lyase (glycerone-phosphate-forming), EC 4.1.2.13
   D-fructofuranose 1,6-bisphosphate(4-) ⇌ D-glyceraldehyde 3-phosphate + glycerone phosphate  (intracellular)
   Genes: fbp or fba

2. D-glyceraldehyde-3-phosphate aldose-ketose-isomerase, EC 5.3.1.1
   glycerone phosphate ⇌ D-glyceraldehyde 3-phosphate  (intracellular)
   Genes: tpiA

3. D-Fructose 1-phosphate D-glyceraldehyde-3-phosphate-lyase, EC 4.1.2.13
   D-glyceraldehyde + glycerone phosphate ⇌ D-fructofuranose 1-phosphate(2-)  (intracellular)
   Genes: fbp or fba

4. L-Fuculose-1-phosphate lactaldehyde-lyase, EC 4.1.2.17
   (S)-lactaldehyde + glycerone phosphate ⇌ L-fuculose 1-phosphate(2-)  (intracellular)
   Genes: PF_RS00535

5. D-Fructose-1,6-bisphosphate 1-phosphohydrolase, EC 3.1.3.11
   H2O + D-fructofuranose 1,6-bisphosphate(4-) ⇌ beta-D-fructofuranose 6-phosphate(2-) + phosphate  (intracellular)
   Genes: fbp or PF_RS01590 or pfkC

6. ATP:D-fructose 6-phosphotransferase, EC 2.7.1.1, 2.7.1.4
   H(+) + ADP + beta-D-fructofuranose 6-phosphate(2-) ⇌ beta-D-fructofuranose + ATP  (intracellular)
   Genes: PF_RS07305 or PF_RS08785

7. D-mannose-6-phosphate aldose-ketose-isomerase, EC 5.3.1.8
   beta-D-fructofuranose 6-phosphate(2-) ⇌ D-mannopyranose 6-phosphate(2-)  (intracellular)
   Genes: PF_RS03010

8. D-mannose 6-phosphate 1,6-phosphomutase, EC 5.4.2.8
   alpha-D-mannose 1-phosphate(2-) ⇌ D-mannopyranose 6-phosphate(2-)  (intracellular)
   Genes: glmM

9. ATP:D-fructose-6-phosphate 1-phosphotransferase, EC 2.7.1.11
   H(+) + D-fructofuranose 1,6-bisphosphate(4-) + ADP ⇌ ATP + beta-D-fructofuranose 6-phosphate(2-)  (intracellular)
   Genes: PF_RS01590 or fbp or pfkC

10. diphosphate:D-fructose-6-phosphate 1-phosphotransferase, EC 2.7.1.90
   H(+) + D-fructofuranose 1,6-bisphosphate(4-) + phosphate ⇌ diphosphate(3-) + beta-D-fructofuranose 6-phosphate(2-)  (intracellular)
   Genes: PF_RS01590 or fbp or pfkC

11. GTP:alpha-D-mannose-1-phosphate guanylyltransferase, EC 2.7.7.13
   H(+) + GTP + alpha-D-mannose 1-phosphate(2-) ⇌ diphosphate(3-) + GDP-alpha-D-mannose  (intracellular)
   Genes: PF_RS03010 or PF_RS04380 or PF_RS08725

12. GDP-mannose:3-phosphoglycerate 3-a-D-mannosyltransferase, EC 2.4.1.217
   H(+) + 2-(alpha-D-mannosyl)-3-phosphonatoglycerate(3-) + GDP(2-) ⇌ H(+) + 3-phospho-D-glycerate + GDP-alpha-D-mannose  (intracellular)
   Genes: mpgS

13. GDP:D-mannose-1-phosphate guanylyltransferase, EC 2.7.7.22
   H(+) + GDP-alpha-D-mannose + phosphate ⇌ H(+) + GDP(2-) + alpha-D-mannose 1-phosphate(2-)  (intracellular)
   Genes: PF_RS03010 or PF_RS04380 or PF_RS08725

14. alpha-D-mannosyl-3-phosphoglycerate phosphohydrolase, EC 3.1.3.70
   2-(alpha-D-mannosyl)-D-glycerate + phosphate ⇌ 2-(alpha-D-mannosyl)-3-phosphonatoglycerate(3-) + H2O  (intracellular)
   Genes: mpgP